# Degradation of aromatic compounds - Malurus melanocephalus (red-backed fairy wren)
KEGG pathway mmea01220
Organism: Malurus melanocephalus (red-backed fairy wren) (Eukaryotes > Animals > Birds > Passeriformes)
The steps and any description are KEGG's general ones. This genome's genes are matched to them by orthology.
Class: Pathway map

Microorganisms are known to be capable of degrading diverse chemical substances including man-made chemicals in the environment that are mostly aromatic compounds. This diagram illustrates combination patterns of reaction modules for biodegradation of aromatic compounds, consisting of three main types of ring dihydroxylation modules, followed by meta- or ortho-cleavage modules, together with an optional preprocessing module for converting methyl group to carboxyl group on the aromatic ring.

Reactions
  epsilon-Caprolactone => 6-Hydroxyhexanoic acid. epsilon-Caprolactone + H2O <=> 6-Hydroxyhexanoic acid (R03751, EC 3.1.1.17). Catalysed by gluconolactonase: 130574733, 130574734.
  6-Hydroxyhexanoic acid => Adipate semialdehyde. 6-Hydroxyhexanoic acid + NADP+ <=> Adipate semialdehyde + NADPH + H+ (R05231, EC 1.1.1.2). Catalysed by alcohol dehydrogenase (NADP+): AKR1A1 (130589287).
  1-Hydroxymethylnaphthalene => 1-Naphthaldehyde. 1-Hydroxymethylnaphthalene + NAD+ <=> 1-Naphthaldehyde + NADH + H+ (R06917, EC 1.1.1.1). Catalysed by S-(hydroxymethyl)glutathione dehydrogenase / alcohol dehydrogenase: 130573834.
  (2-Naphthyl)methanol => 2-Naphthaldehyde. (2-Naphthyl)methanol + NAD+ <=> 2-Naphthaldehyde + NADH + H+ (R06927, EC 1.1.1.1). Catalysed by S-(hydroxymethyl)glutathione dehydrogenase / alcohol dehydrogenase: 130573834.
